Glycerophospholipid metabolism in Rickettsia conorii str. Malish 7
Subsystem of KBase model GCF_000007025.1, a genome-scale metabolic model of Rickettsia conorii str. Malish 7. It holds 45 reactions and 7 genes.
The model file names no subsystems; reactions are grouped by the subsystem or pathway that their identifiers have in BiGG, VMH, KEGG or MetaCyc, so a group may be only a fragment of its pathway.

reaction | equation | compartment | EC | gene rule | PMID
1-tetradecanoyl-sn-glycerol 3-phosphate O-acyltransferase (n-C14:0) | H+ + Myristoyl-ACP + 1-tetradecanoyl-sn-glycerol 3-phosphate → ACP + 1,2-ditetradecanoyl-sn-glycerol 3-phosphate | cytosol | 2.3.1.51 | RC_RS03570 | -
CDP-diacylglycerol synthetase (n-C14:0) | CTP + 1,2-ditetradecanoyl-sn-glycerol 3-phosphate ⇌ PPi + H+ + CDP-1,2-ditetradecanoylglycerol | cytosol | 2.7.7.41 | RC_RS02985 | -
Phosphatidylserine syntase (n-C14:0) | L-Serine + CDP-1,2-ditetradecanoylglycerol → CMP + 2 H+ + phosphatidylserine ditetradecanoyl | cytosol | 2.7.8.8 | pssA | -
Phosphatidylserine decarboxylase (n-C14:0) | 2 H+ + phosphatidylserine ditetradecanoyl ⇌ CO2 + phosphatidylethanolamine ditetradecanoyl | cytosol | 4.1.1.65 | RC_RS01660 | -
Phosphatidylglycerol synthase (n-C14:0) | Glycerol-3-phosphate + CDP-1,2-ditetradecanoylglycerol ⇌ CMP + Phosphatidylglycerophosphate ditetradecanoyl | cytosol | 2.7.8.5 | pgsA | -
phosphatidylglycerol phosphate phosphatase (n-C14:0) | H2O + Phosphatidylglycerophosphate ditetradecanoyl → Phosphate + H+ + Phosphatidylglycerol ditetradecanoyl | cytosol | 3.1.3.27 | RC_RS05760 | -
sn-Glycerol-3-phosphate:NADP+ 2-oxidoreductase | NADP + Glycerol-3-phosphate ⇌ NADPH + H+ + Glycerone-phosphate | cytosol | 1.1.1.94 | RC_RS03105 | -
sn-Glycerol-3-phosphate:NAD+ 2-oxidoreductase | NAD + Glycerol-3-phosphate ⇌ NADH + H+ + Glycerone-phosphate | cytosol | 1.1.1.8, 1.1.1.94 | RC_RS03105 | -
1-tetradecanoyl-sn-glycerol 3-phosphate O-acyltransferase (n-C12:0) | H+ + Dodecanoyl-ACP + 1-dodecanoyl-sn-glycerol 3-phosphate → ACP + 1,2-didodecanoyl-sn-glycerol 3-phosphate | cytosol | 2.3.1.51 | RC_RS03570 | -
CDP-diacylglycerol synthetase (n-C12:0) | CTP + 1,2-didodecanoyl-sn-glycerol 3-phosphate ⇌ PPi + H+ + CDP-1,2-didodecanoylglycerol | cytosol | 2.7.7.41 | RC_RS02985 | -
Phosphatidylserine syntase (n-C12:0) | L-Serine + CDP-1,2-didodecanoylglycerol → CMP + 2 H+ + phosphatidylserine didodecanoyl | cytosol | 2.7.8.8 | pssA | -
Phosphatidylserine decarboxylase (n-C12:0) | 2 H+ + phosphatidylserine didodecanoyl ⇌ CO2 + phosphatidylethanolamine didodecanoyl | cytosol | 4.1.1.65 | RC_RS01660 | -
Phosphatidylglycerol synthase (n-C12:0) | Glycerol-3-phosphate + CDP-1,2-didodecanoylglycerol ⇌ CMP + Phosphatidylglycerophosphate didodecanoyl | cytosol | 2.7.8.5 | pgsA | -
phosphatidylglycerol phosphate phosphatase (n-C14:0) | H2O + Phosphatidylglycerophosphate didodecanoyl → Phosphate + H+ + Phosphatidylglycerol didodecanoyl | cytosol | 3.1.3.27 | RC_RS05760 | -
1-hexadecanoyl-sn-glycerol 3-phosphate O-acyltransferase (n-C16:0) | H+ + Palmitoyl-ACP + 1-hexadecanoyl-sn-glycerol 3-phosphate → ACP + 1,2-dihexadecanoyl-sn-glycerol 3-phosphate | cytosol | 2.3.1.51 | RC_RS03570 | -
CDP-diacylglycerol synthetase (n-C16:0) | CTP + 1,2-dihexadecanoyl-sn-glycerol 3-phosphate ⇌ PPi + H+ + CDP-1,2-dihexadecanoylglycerol | cytosol | 2.7.7.41 | RC_RS02985 | -
Phosphatidylglycerol synthase (n-C16:0) | Glycerol-3-phosphate + CDP-1,2-dihexadecanoylglycerol ⇌ CMP + Phosphatidylglycerophosphate dihexadecanoyl | cytosol | 2.7.8.5 | pgsA | -
phosphatidylglycerol phosphate phosphatase (n-C16:0) | H2O + Phosphatidylglycerophosphate dihexadecanoyl → Phosphate + H+ + Phosphatidylglycerol dihexadecanoyl | cytosol | 3.1.3.27 | RC_RS05760 | -
Phosphatidylserine syntase (n-C16:0) | L-Serine + CDP-1,2-dihexadecanoylglycerol → CMP + 2 H+ + phosphatidylserine dihexadecanoyl | cytosol | 2.7.8.8 | pssA | -
Phosphatidylserine decarboxylase (n-C16:0) | 2 H+ + phosphatidylserine dihexadecanoyl ⇌ CO2 + phosphatidylethanolamine dihexadecanoyl | cytosol | 4.1.1.65 | RC_RS01660 | -
1-tetradec-7-enoyl-sn-glycerol 3-phosphate O-acyltransferase (n-C14:1) | H+ + Tetradecenoyl-ACP + 1-tetradec-7-enoyl-sn-glycerol 3-phosphate → ACP + 1,2-ditetradec-7-enoyl-sn-glycerol 3-phosphate | cytosol | 2.3.1.51 | RC_RS03570 | -
CDP-diacylglycerol synthetase (n-C14:1) | CTP + 1,2-ditetradec-7-enoyl-sn-glycerol 3-phosphate ⇌ PPi + H+ + CDP-1,2-ditetradec-7-enoylglycerol | cytosol | 2.7.7.41 | RC_RS02985 | -
Phosphatidylglycerol synthase (n-C14:1) | Glycerol-3-phosphate + CDP-1,2-ditetradec-7-enoylglycerol ⇌ CMP + Phosphatidylglycerophosphate ditetradec-7-enoyl | cytosol | 2.7.8.5 | pgsA | -
phosphatidylglycerol phosphate phosphatase (n-C14:1) | H2O + Phosphatidylglycerophosphate ditetradec-7-enoyl → Phosphate + H+ + Phosphatidylglycerol ditetradec-7-enoyl | cytosol | 3.1.3.27 | RC_RS05760 | -
Phosphatidylserine syntase (n-C14:1) | L-Serine + CDP-1,2-ditetradec-7-enoylglycerol → CMP + 2 H+ + phosphatidylserine ditetradec-7-enoyl | cytosol | 2.7.8.8 | pssA | -
Phosphatidylserine decarboxylase (n-C14:1) | 2 H+ + phosphatidylserine ditetradec-7-enoyl ⇌ CO2 + phosphatidylethanolamine ditetradec-7-enoyl | cytosol | 4.1.1.65 | RC_RS01660 | -
1-octadec-7-enoyl-sn-glycerol 3-phosphate O-acyltransferase (n-C18:1) | H+ + Octadecenoyl-ACP + 1-octadec-11-enoyl-sn-glycerol 3-phosphate → ACP + 1,2-dioctadec-11-enoyl-sn-glycerol 3-phosphate | cytosol | 2.3.1.51 | RC_RS03570 | -
CDP-diacylglycerol synthetase (n-C18:1) | CTP + 1,2-dioctadec-11-enoyl-sn-glycerol 3-phosphate ⇌ PPi + H+ + CDP-1,2-dioctadec-11-enoylglycerol | cytosol | 2.7.7.41 | RC_RS02985 | -
Phosphatidylglycerol synthase (n-C18:1) | Glycerol-3-phosphate + CDP-1,2-dioctadec-11-enoylglycerol ⇌ CMP + Phosphatidylglycerophosphate dioctadec-11-enoyl | cytosol | 2.7.8.5 | pgsA | -
phosphatidylglycerol phosphate phosphatase (n-C18:1) | H2O + Phosphatidylglycerophosphate dioctadec-11-enoyl → Phosphate + H+ + Phosphatidylglycerol dioctadec-11-enoyl | cytosol | 3.1.3.27 | RC_RS05760 | -
Phosphatidylserine syntase (n-C18:1) | L-Serine + CDP-1,2-dioctadec-11-enoylglycerol → CMP + 2 H+ + phosphatidylserine dioctadec-11-enoyl | cytosol | 2.7.8.8 | pssA | -
Phosphatidylserine decarboxylase (n-C18:1) | 2 H+ + phosphatidylserine dioctadec-11-enoyl ⇌ CO2 + phosphatidylethanolamine dioctadec-11-enoyl | cytosol | 4.1.1.65 | RC_RS01660 | -
1-hexadec-7-enoyl-sn-glycerol 3-phosphate O-acyltransferase (n-C16:1) | H+ + Hexadecenoyl-ACP + 1-hexadec-9-enoyl-sn-glycerol 3-phosphate → ACP + 1,2-dihexadec-9-enoyl-sn-glycerol 3-phosphate | cytosol | 2.3.1.51 | RC_RS03570 | -
CDP-diacylglycerol synthetase (n-C16:1) | CTP + 1,2-dihexadec-9-enoyl-sn-glycerol 3-phosphate ⇌ PPi + H+ + CDP-1,2-dihexadec-9-enoylglycerol | cytosol | 2.7.7.41 | RC_RS02985 | -
Phosphatidylserine syntase (n-C16:1) | L-Serine + CDP-1,2-dihexadec-9-enoylglycerol → CMP + 2 H+ + phosphatidylserine dihexadec-9-enoyl | cytosol | 2.7.8.8 | pssA | -
Phosphatidylserine decarboxylase (n-C16:1) | 2 H+ + phosphatidylserine dihexadec-9-enoyl ⇌ CO2 + phosphatidylethanolamine dihexadec-9enoyl | cytosol | 4.1.1.65 | RC_RS01660 | -
Phosphatidylglycerol synthase (n-C16:1) | Glycerol-3-phosphate + CDP-1,2-dihexadec-9-enoylglycerol ⇌ CMP + Phosphatidylglycerophosphate dihexadec-9-enoyl | cytosol | 2.7.8.5 | pgsA | -
phosphatidylglycerol phosphate phosphatase (n-C16:1) | H2O + Phosphatidylglycerophosphate dihexadec-9-enoyl → Phosphate + H+ + Phosphatidylglycerol dihexadec-9-enoyl | cytosol | 3.1.3.27 | RC_RS05760 | -
glycerol-3-phosphate acyltransferase (C18:0) | H+ + Glycerol-3-phosphate + Octadecanoyl-ACP → ACP + 1-octadecanoyl-sn-glycerol 3-phosphate | cytosol | 2.3.1.15 | - | -
1-octadecanoyl-sn-glycerol 3-phosphate O-acyltransferase (n-C18:0) | 2 H+ + Octadecanoyl-ACP + 1-octadecanoyl-sn-glycerol 3-phosphate → ACP + 1,2-dioctadecanoyl-sn-glycerol 3-phosphate | cytosol | 2.3.1.51 | RC_RS03570 | -
CDP-diacylglycerol synthetase (n-C18:0) | CTP + 1,2-dioctadecanoyl-sn-glycerol 3-phosphate ⇌ PPi + H+ + CDP-1,2-dioctadecanoylglycerol | cytosol | 2.7.7.41 | RC_RS02985 | -
Phosphatidylserine syntase (n-C18:0) | L-Serine + CDP-1,2-dioctadecanoylglycerol → CMP + 2 H+ + phosphatidylserine dioctadecanoyl | cytosol | 2.7.8.8 | pssA | -
Phosphatidylserine decarboxylase (n-C18:0) | 2 H+ + phosphatidylserine dioctadecanoyl ⇌ CO2 + phosphatidylethanolamine dioctadecanoyl | cytosol | 4.1.1.65 | RC_RS01660 | -
Phosphatidylglycerol synthase (n-C18:0) | Glycerol-3-phosphate + CDP-1,2-dioctadecanoylglycerol ⇌ CMP + Phosphatidylglycerophosphate dioctadecanoyl | cytosol | 2.7.8.5 | pgsA | -
phosphatidylglycerol phosphate phosphatase (n-C18:0) | H2O + Phosphatidylglycerophosphate dioctadecanoyl → Phosphate + H+ + Phosphatidylglycerol dioctadecanoyl | cytosol | 3.1.3.27 | RC_RS05760 | -

Genes: RC_RS03570, RC_RS02985, pssA, RC_RS01660, RC_RS05760, RC_RS03105, pgsA